One subsystem of Path2Models BMID000000140266, a genome-scale metabolic model of Caldicellulosiruptor saccharolyticus (strain ATCC 43494 / DSM 8903): 2 reactions and 3 genes.
The model assigns no subsystems; reactions are grouped by the KEGG pathway of their KEGG reaction, so a group may be only a fragment of its pathway. Arrows are two-way because the pipeline did not curate directions.

reaction | equation | compartment | EC | gene rule | PMID
L-tyrosine:2-oxoglutarate aminotransferase | 2-oxoglutarate + L-tyrosine zwitterion <=> 3-(4-hydroxyphenyl)pyruvate + L-glutamate | intracellular | 2.6.1.1, 2.6.1.5, 2.6.1.57, 2.6.1.9 | Csac_1578 or Csac_2024 or Csac_2697 | -
L-Tyrosine:oxygen oxidoreductase (deaminating) | H(+) + H2O + dioxygen + L-tyrosine zwitterion <=> H(+) + NH4(+) + 3-(4-hydroxyphenyl)pyruvate + hydrogen peroxide | intracellular | 1.4.3.2 | Csac_1578 or Csac_2024 or Csac_2697 | -

Genes: Csac_1578, Csac_2024, Csac_2697

Subsystem: Isoquinoline alkaloid biosynthesis